Pathway: Pentose and glucuronate interconversions - Variovorax paradoxus EPS
KEGG pathway vpe00040
Organism: Variovorax paradoxus EPS (Prokaryotes > Bacteria > Betaproteobacteria > Variovorax)
The steps and any description are KEGG's general ones. This genome's genes are matched to them by orthology.
Class: Metabolism > Carbohydrate metabolism

[Reactions]
- UDP-glucose <=> UDP-glucuronate. UDP-glucose + H2O + 2 NAD+ <=> UDP-glucuronate + 2 NADH + 2 H+ (R00286, EC 1.1.1.22). Catalysed by UDPglucose 6-dehydrogenase: Varpa_5657, Varpa_3050.
- Xylitol <=> D-Xylulose. Xylitol + NAD+ <=> D-Xylulose + NADH + H+ (R01896, EC 1.1.1.9). Catalysed by D-xylulose reductase: Varpa_4066.
- D-Xylulose <=> D-Xylulose 5-phosphate. ATP + D-Xylulose <=> ADP + D-Xylulose 5-phosphate (R01639, EC 2.7.1.17). Catalysed by xylulokinase: Varpa_1200.
- D-Glucose 1-phosphate => UDP-glucose. UTP + D-Glucose 1-phosphate <=> Diphosphate + UDP-glucose (R00289, EC 2.7.7.9). Catalysed by UTP--glucose-1-phosphate uridylyltransferase: Varpa_1400.
- 3-Dehydro-L-gulonate => 3-Dehydro-L-gulonate 6-phosphate. 3-Dehydro-L-gulonate + ATP <=> 3-Dehydro-L-gulonate 6-phosphate + ADP (R07127, EC 2.7.1.53). Catalysed by L-xylulokinase: Varpa_0393.
- L-Xylulose <=> L-Xylulose 5-phosphate. ATP + L-Xylulose <=> ADP + L-Xylulose 5-phosphate (R01901, EC 2.7.1.53). Catalysed by L-xylulokinase: Varpa_0393.
- D-Xylose => D-Xylonolactone. D-Xylose + NAD+ <=> D-Xylonolactone + NADH + H+ (R01429, EC 1.1.1.175). Catalysed by D-xylose 1-dehydrogenase: Varpa_5792, Varpa_1110.
- D-Xylonolactone <=> D-Xylonate. D-Xylonolactone + H2O <=> D-Xylonate (R02427, EC 3.1.1.110). Catalysed by xylono-1,5-lactonase: Varpa_1109.
- D-Xylonate <=> 2-Dehydro-3-deoxy-D-xylonate. D-Xylonate <=> 2-Dehydro-3-deoxy-D-xylonate + H2O (R02429, EC 4.2.1.82). Catalysed by xylonate dehydratase: Varpa_5381.
- 2,5-Dioxopentanoate => 2-Oxoglutarate. 2,5-Dioxopentanoate + NAD+ + H2O <=> 2-Oxoglutarate + NADH + H+ (R11768, EC 1.2.1.-). Catalysed by alpha-ketoglutaric semialdehyde dehydrogenase: Varpa_1905, Varpa_1112.
- 2-Dehydro-3-deoxy-D-gluconate <=> (4S)-4,6-Dihydroxy-2,5-dioxohexanoate. 2-Dehydro-3-deoxy-D-gluconate + NAD+ <=> (4S)-4,6-Dihydroxy-2,5-dioxohexanoate + NADH + H+ (R01542, EC 1.1.1.127). Catalysed by 2-dehydro-3-deoxy-D-gluconate 5-dehydrogenase: Varpa_1318.
- D-Ribulose 5-phosphate <=> D-Xylulose 5-phosphate (R01529, EC 5.1.3.1). Catalysed by ribulose-phosphate 3-epimerase: Varpa_0528.
- D-Ribulose <=> D-Ribulose 5-phosphate. ATP + D-Ribulose <=> ADP + D-Ribulose 5-phosphate (R01526, EC 2.7.1.16). Catalysed by L-ribulokinase: Varpa_2652; ribulokinase: Varpa_0354.
- L-Ribulose <=> L-Ribulose 5-phosphate. ATP + L-Ribulose <=> ADP + L-Ribulose 5-phosphate (R02439, EC 2.7.1.16). Catalysed by L-ribulokinase: Varpa_2652; ribulokinase: Varpa_0354.
- L-Ribulose 5-phosphate <=> D-Xylulose 5-phosphate (R05850, EC 5.1.3.4). Catalysed by L-ribulose-5-phosphate 4-epimerase: Varpa_2653.
- D-Arabitol <=> D-Xylulose. D-Arabitol + NAD+ <=> D-Xylulose + NADH + H+ (R05604, EC 1.1.1.11). Catalysed by D-arabinitol 4-dehydrogenase: Varpa_1195.
